1431450.3 (emmamglass/PATHGENN): Propanoate metabolism
Organism: Helicobacter pylori PMSS1
6 reactions and 12 genes.
The model file names no subsystems; reactions are grouped by the subsystem or pathway that their identifiers have in BiGG, VMH, KEGG or MetaCyc, so a group may be only a fragment of its pathway.
Identifiers like hcn:HPB14_04390 are KEGG genes, often of other species, which seem to stand in for this genome's matching genes.

1. ATP:propanoate phosphotransferase (rxn28091_c), EC 2.7.2.1, 2.7.2.15
   Propionate + ATP <-> Propionyl phosphate + ADP  (cytosol)
   Genes: hpy:HP0903m or hcn:HPB14_04390

2. PTAALT-RXN (rxn28107_c), EC 2.3.1.-, 2.3.1.222, 2.3.1.8
   Propionyl-CoA + Phosphate <-> CoA + Propionyl phosphate  (cytosol)
   Genes: hpc:HPPC_04565 or hcn:HPB14_04405 or hpa:HPAG1_0885

3. 2-oxobutanoate:ferredoxin 2-oxidoreductase (CoA-propanoylating) (rxn14178_c), EC 1.2.7.1, 1.2.7.2
   2-Oxobutyrate + CoA + 2 Oxidizedferredoxin <-> CO2 + H+ + Propionyl-CoA + 2 Reducedferredoxin  (cytosol)
   Genes: hpy:HP1109 or hpe:HPELS_01120 or hpj:jhp_1035 or hpyb:HPOKI102_05845

4. Propionyladenylate:Coa Propionyltransferase (rxn35424_c), EC 6.2.1.1, 6.2.1.17
   CoA + Propionyladenylate <-> AMP + H+ + Propionyl-CoA  (cytosol)
   Genes: hpp:HPP12_0399 or lok:Loa_02491

5. ATP:propanoate adenyltransferase (rxn35418_c), EC 6.2.1.1, 6.2.1.17
   ATP + Propionate -> Propionyladenylate + PPi  (cytosol)
   Genes: hpp:HPP12_0399 or lok:Loa_02491

6. 2-Methylisocitrate Dehydratase (rxn33789_c), EC 4.2.1.99
   cis-2-Methylaconitate + H2O <-> Methylisocitrate  (cytosol)
   Genes: hpb:HELPY_0585

Genes: hpy:HP0903m, hcn:HPB14_04390, hpc:HPPC_04565, hcn:HPB14_04405, hpa:HPAG1_0885, hpy:HP1109, hpe:HPELS_01120, hpj:jhp_1035, hpyb:HPOKI102_05845, hpp:HPP12_0399, lok:Loa_02491, hpb:HELPY_0585